One subsystem of Mada106 (Talon-Jost/SynCom), a genome-scale metabolic model of an organism or community that the file does not name: 12 reactions and 2 genes.

reaction | equation | compartment | EC | gene rule | PMID
cholesterol:NADP+ Delta24-oxidoreductase | H+ + NADPH + Desmosterol => NADP + Cholesterol | cytosol | 1.3.1.72 | gnl_DSMZ_unitig_0_quiver_consensus_3103758_3102472 | -
lanosterol delta24-reductase | H+ + NADPH + Lanosterol => NADP + 24,25-Dihydrolanosterol | cytosol | 1.3.1.72 | gnl_DSMZ_unitig_0_quiver_consensus_3103758_3102472 | -
rxn03007 | NADP + Zymostenol => H+ + NADPH + Zymosterol | cytosol | 1.3.1.72 | gnl_DSMZ_unitig_0_quiver_consensus_3103758_3102472 | -
lanosterol D24-reductase | H+ + NADPH + 5alpha-Cholesta-7,24-dien-3beta-ol => NADP + Lathosterol | cytosol | 1.3.1.72 | gnl_DSMZ_unitig_0_quiver_consensus_3103758_3102472 | -
5alpha-cholest-7-en-3beta-ol, NADH:oxygen 5-oxidoreductase | H+ + O2 + NADH + Lathosterol => 2 H2O + NAD + Provitamin D3 | cytosol | 1.14.19.20, 1.14.21.6 | gnl_DSMZ_unitig_0_quiver_consensus_1466153_1465077 | -
5alpha-cholest-7-en-3beta-ol, NADPH:oxygen 5-oxidoreductase | H+ + O2 + NADPH + Lathosterol => 2 H2O + NADP + Provitamin D3 | cytosol | 1.14.19.20, 1.14.21.6 | gnl_DSMZ_unitig_0_quiver_consensus_1466153_1465077 | -
rxn07319 | H+ + NADPH + Isofucosterol => NADP + Sitosterol | cytosol | 1.3.1.72 | gnl_DSMZ_unitig_0_quiver_consensus_3103758_3102472 | -
rxn07324 | H+ + NADPH + 24-Methylenecholesterol => NADP + Campesterol | cytosol | 1.3.1.72 | gnl_DSMZ_unitig_0_quiver_consensus_3103758_3102472 | -
5alpha-cholest-7-en-3beta-ol, NAD(P)H:oxygen 5-oxidoreductase | NADP + Episterol <=> NADPH + 5,7,24(28)-Ergostatrienol | cytosol | 1.14.19.20, 1.14.21.6 | gnl_DSMZ_unitig_0_quiver_consensus_1466153_1465077 | -
rxn11681 | H+ + NADPH + 14-Demethyllanosterol => NADP + 4,4-Dimethyl-5alpha-cholesta-8-en-3beta-ol | cytosol | 1.3.1.72 | gnl_DSMZ_unitig_0_quiver_consensus_3103758_3102472 | -
rxn11682 | H+ + NADPH + 7-Dehydrodesmosterol => NADP + Provitamin D3 | cytosol | 1.3.1.72 | gnl_DSMZ_unitig_0_quiver_consensus_3103758_3102472 | -
5alpha-cholest-7-en-3beta-ol, NAD(P)H:oxygen 5-oxidoreductase | NADP + Episterol <=> H+ + NADPH + 5-Dehydroepisterol | cytosol | 1.14.19.20, 1.14.21.6 | gnl_DSMZ_unitig_0_quiver_consensus_1466153_1465077 | -

Genes: gnl_DSMZ_unitig_0_quiver_consensus_3103758_3102472, gnl_DSMZ_unitig_0_quiver_consensus_1466153_1465077

Subsystem: cholesterol biosynthesis (diatoms)